# Pentose phosphate pathway - Agrobacterium sp. RAC06
KEGG pathway agc00030
Organism: Agrobacterium sp. RAC06 (Prokaryotes > Bacteria > Alphaproteobacteria > Agrobacterium)
The steps and any description are KEGG's general ones. This genome's genes are matched to them by orthology.
Class: Metabolism > Carbohydrate metabolism

The pentose phosphate pathway is a process of glucose turnover that produces NADPH as reducing equivalents and pentoses as essential parts of nucleotides. There are two different phases in the pathway. One is irreversible oxidative phase in which glucose-6P is converted to ribulose-5P by oxidative decarboxylation, and NADPH is generated. The other is reversible non-oxidative phase in which phosphorylated sugars are interconverted to generate xylulose-5P, ribulose-5P, and ribose-5P. Phosphoribosyl pyrophosphate (PRPP) formed from ribose-5P is an activated compound used in the biosynthesis of histidine and purine/pyrimidine nucleotides. This pathway map also shows the Entner-Doudoroff pathway where 6-P-gluconate is dehydrated and then cleaved into pyruvate and glyceraldehyde-3P.

## Pentose phosphate pathway (Pentose phosphate cycle) (module M00004, complete in this genome)
(1) beta-D-Glucose 6-phosphate => D-Glucono-1,5-lactone 6-phosphate. beta-D-Glucose 6-phosphate + NADP+ <=> D-Glucono-1,5-lactone 6-phosphate + NADPH + H+ (R02736, EC 1.1.1.363, 1.1.1.49). Catalysed by glucose-6-phosphate 1-dehydrogenase: zwf (BSY240_2086). Alternatively: beta-D-Glucose 6-phosphate + NAD+ <=> D-Glucono-1,5-lactone 6-phosphate + NADH + H+ (R10907, EC 1.1.1.363). Catalysed by glucose-6-phosphate 1-dehydrogenase: zwf.
(2) D-Glucono-1,5-lactone 6-phosphate => 6-Phospho-D-gluconate. D-Glucono-1,5-lactone 6-phosphate + H2O <=> 6-Phospho-D-gluconate (R02035, EC 3.1.1.31). Catalysed by 6-phosphogluconolactonase: pgl (BSY240_2087).
(3) 6-Phospho-D-gluconate => D-Ribulose 5-phosphate. 6-Phospho-D-gluconate + NADP+ <=> D-Ribulose 5-phosphate + CO2 + NADPH + H+ (R01528, EC 1.1.1.44). Catalysed by 6-phosphogluconate dehydrogenase: gnd (BSY240_460). Alternatively: 6-Phospho-D-gluconate + NAD+ <=> D-Ribulose 5-phosphate + CO2 + NADH + H+ (R10221, EC 1.1.1.343). Catalysed by 6-phosphogluconate dehydrogenase: gnd.
(4) D-Ribulose 5-phosphate <=> D-Xylulose 5-phosphate (R01529, EC 5.1.3.1). Catalysed by ribulose-phosphate 3-epimerase: rpe (BSY240_420).
(5) From the product of step 3: D-Ribulose 5-phosphate <=> D-Ribose 5-phosphate. D-Ribose 5-phosphate <=> D-Ribulose 5-phosphate (R01056, EC 5.3.1.6). Catalysed by ribose 5-phosphate isomerase A: rpiA (BSY240_336).
(6) D-Ribose 5-phosphate + D-Xylulose 5-phosphate <=> Sedoheptulose 7-phosphate + D-Glyceraldehyde 3-phosphate. Sedoheptulose 7-phosphate + D-Glyceraldehyde 3-phosphate <=> D-Ribose 5-phosphate + D-Xylulose 5-phosphate (R01641, EC 2.2.1.1). Catalysed by transketolase: BSY240_2263, BSY240_2264, tkt (BSY240_4030).
(7) Sedoheptulose 7-phosphate + D-Glyceraldehyde 3-phosphate <=> D-Erythrose 4-phosphate + D-Fructose 6-phosphate (R08575, EC 2.2.1.2). Catalysed by transaldolase: tal (BSY240_3850).
(8) D-Erythrose 4-phosphate + D-Xylulose 5-phosphate <=> D-Fructose 6-phosphate + D-Glyceraldehyde 3-phosphate. D-Fructose 6-phosphate + D-Glyceraldehyde 3-phosphate <=> D-Erythrose 4-phosphate + D-Xylulose 5-phosphate (R01067, EC 2.2.1.1). Catalysed by transketolase: BSY240_2263, BSY240_2264, tkt.
(9) D-Fructose 6-phosphate <=> alpha-D-Glucose 6-phosphate. alpha-D-Glucose 6-phosphate <=> D-Fructose 6-phosphate (R13199, EC 5.3.1.9). Catalysed by glucose-6-phosphate isomerase: BSY240_2357.
(10) alpha-D-Glucose 6-phosphate <=> beta-D-Glucose 6-phosphate (R02739, EC 5.3.1.9). Catalysed by glucose-6-phosphate isomerase: BSY240_2357.

## Entner-Doudoroff pathway, glucose-6P => glyceraldehyde-3P + pyruvate (module M00008, complete in this genome)
(1) beta-D-Glucose 6-phosphate => D-Glucono-1,5-lactone 6-phosphate. Reaction R02736 (zwf), as in step 1 of module M00004.
(2) D-Glucono-1,5-lactone 6-phosphate => 6-Phospho-D-gluconate. Reaction R02035 (pgl), as in step 2 of module M00004.
(3) 6-Phospho-D-gluconate => 2-Dehydro-3-deoxy-6-phospho-D-gluconate. 6-Phospho-D-gluconate <=> 2-Dehydro-3-deoxy-6-phospho-D-gluconate + H2O (R02036, EC 4.2.1.12). Catalysed by phosphogluconate dehydratase: edd (BSY240_2088).
(4) 2-Dehydro-3-deoxy-6-phospho-D-gluconate <=> D-Glyceraldehyde 3-phosphate + Pyruvate (R05605, EC 4.1.2.14). Catalysed by 2-dehydro-3-deoxyphosphogluconate aldolase / (4S)-4-hydroxy-2-oxoglutarate aldolase: eda (BSY240_3901).

## Further reactions
- D-Fructose 6-phosphate => D-Fructose 1,6-bisphosphate. ATP + D-Fructose 6-phosphate <=> ADP + D-Fructose 1,6-bisphosphate (R00756, EC 2.7.1.11). Catalysed by 6-phosphofructokinase 2: BSY240_3420.
- D-Fructose 1,6-bisphosphate <=> D-Glyceraldehyde 3-phosphate. D-Fructose 1,6-bisphosphate <=> Glycerone phosphate + D-Glyceraldehyde 3-phosphate (R01068, EC 4.1.2.13). Catalysed by fructose-bisphosphate aldolase, class I: BSY240_4025.
- D-Ribose 5-phosphate <=> 5-Phospho-alpha-D-ribose 1-diphosphate. ATP + D-Ribose 5-phosphate <=> AMP + 5-Phospho-alpha-D-ribose 1-diphosphate (R01049, EC 2.7.6.1). Catalysed by ribose-phosphate pyrophosphokinase: prs (BSY240_4373).
- 2-Dehydro-3-deoxy-D-gluconate => 2-Dehydro-3-deoxy-6-phospho-D-gluconate. ATP + 2-Dehydro-3-deoxy-D-gluconate <=> ADP + 2-Dehydro-3-deoxy-6-phospho-D-gluconate (R01541, EC 2.7.1.45). Catalysed by 2-dehydro-3-deoxygluconokinase: BSY240_2231.
- D-Fructose 6-phosphate <=> D-Fructose 1,6-bisphosphate. Diphosphate + D-Fructose 6-phosphate <=> Orthophosphate + D-Fructose 1,6-bisphosphate (R00764, EC 2.7.1.90). Catalysed by diphosphate-dependent phosphofructokinase: BSY240_189.
- alpha-D-Glucose 6-phosphate <=> beta-D-Fructose 6-phosphate (R02740, EC 5.3.1.9). Catalysed by glucose-6-phosphate isomerase: BSY240_2357.
- D-Gluconic acid => 6-Phospho-D-gluconate. ATP + D-Gluconic acid <=> ADP + 6-Phospho-D-gluconate (R01737, EC 2.7.1.12). Catalysed by gluconokinase: BSY240_2051.
- D-Glycerate => 2-Phospho-D-glycerate. D-Glycerate + ATP <=> 2-Phospho-D-glycerate + ADP (R08572, EC 2.7.1.165). Catalysed by glycerate 2-kinase: BSY240_3331.
- D-Glucono-1,5-lactone => D-Gluconic acid. D-Glucono-1,5-lactone + H2O <=> D-Gluconic acid (R01519, EC 3.1.1.17). Catalysed by gluconolactonase: BSY240_2225, BSY240_2808.
- D-Ribose <=> D-Ribose 5-phosphate. ATP + D-Ribose <=> ADP + D-Ribose 5-phosphate (R01051, EC 2.7.1.15). Catalysed by ribokinase: BSY240_2400, BSY240_68.
- alpha-D-Ribose 1-phosphate <=> D-Ribose 5-phosphate (R01057, EC 5.4.2.2, 5.4.2.7). Catalysed by phosphoglucomutase: pgm (BSY240_3944); phosphopentomutase: deoB (BSY240_2628).
- 2-Deoxy-D-ribose 1-phosphate <=> 2-Deoxy-D-ribose 5-phosphate (R02749, EC 5.4.2.7). Catalysed by phosphopentomutase: deoB.
- 2-Deoxy-D-ribose 5-phosphate <=> D-Glyceraldehyde 3-phosphate. 2-Deoxy-D-ribose 5-phosphate <=> D-Glyceraldehyde 3-phosphate + Acetaldehyde (R01066, EC 4.1.2.4). Catalysed by deoxyribose-phosphate aldolase: deoC (BSY240_2623).
- Deoxyribose <=> 2-Deoxy-D-ribose 5-phosphate. 2-Deoxy-D-ribose 5-phosphate + ADP <=> Deoxyribose + ATP (R02750, EC 2.7.1.15). Catalysed by ribokinase: BSY240_2400, BSY240_68.
- D-Glucose => D-Glucono-1,5-lactone. D-Glucose + Ubiquinone <=> D-Glucono-1,5-lactone + Ubiquinol (R06620, EC 1.1.5.2). Catalysed by quinoprotein glucose dehydrogenase: BSY240_238.

## Modules complete in this genome
- Pentose phosphate pathway (Pentose phosphate cycle) (M00004)
- PRPP biosynthesis, ribose-5P => PRPP (M00005)
- Pentose phosphate pathway, oxidative phase, glucose-6P => ribulose-5P (M00006)
- Pentose phosphate pathway, non-oxidative phase, fructose-6P => ribose-5P (M00007)
- Entner-Doudoroff pathway, glucose-6P => glyceraldehyde-3P + pyruvate (M00008)
